One subsystem of C_comes_ATCC27758 (cumbof/muODE), a genome-scale metabolic model of an organism or community that the file does not name: 6 reactions and 3 genes.

- NAD + 1,2-Ethanediol <=> H+ + NADH + Glycolaldehyde in the cytosol. 1,2-Ethanediol:NAD+ oxidoreductase (EC 1.1.1.77), encoded by NZ_DS499526_1_25 or NZ_DS499541_1_49 or NZ_DS499546_1_15.
- H2O + NAD + Glycolaldehyde <=> 2 H+ + NADH + Glycolate in the cytosol. glycolaldehyde:NAD+ oxidoreductase (EC 1.2.1.21), no gene assigned.
- NAD + 1,2-Propanediol <=> H+ + NADH + L-Lactaldehyde in the cytosol. Propane-1,2-diol:NAD+ oxidoreductase (EC 1.1.1.77), encoded by NZ_DS499526_1_25 or NZ_DS499541_1_49 or NZ_DS499546_1_15.
- H2O + NAD + L-Lactaldehyde => 2 H+ + NADH + L-Lactate in the cytosol. (S)-lactaldehyde:NAD+ oxidoreductase (EC 1.2.1.21), no gene assigned.
- NAD + (2S)-propane-1,2-diol <=> H+ + NADH + L-Lactaldehyde in the cytosol. (S)-Propane-1,2-diol:NAD+ oxidoreductase (EC 1.1.1.77), encoded by NZ_DS499526_1_25 or NZ_DS499541_1_49 or NZ_DS499546_1_15.
- NAD + (R)-1,2-Propanediol <=> H+ + NADH + D-Lactaldehyde in the cytosol. (R)-Propane-1,2-diol:NAD+ oxidoreductase (EC 1.1.1.77), encoded by NZ_DS499526_1_25 or NZ_DS499541_1_49 or NZ_DS499546_1_15.

Genes: NZ_DS499526_1_25, NZ_DS499541_1_49, NZ_DS499546_1_15

Subsystem: ethylene glycol degradation